One subsystem of Path2Models BMID000000141004, a genome-scale metabolic model of Corynebacterium pseudotuberculosis P54B96: 2 reactions and 1 gene.
The model assigns no subsystems; reactions are grouped by the KEGG pathway of their KEGG reaction, so a group may be only a fragment of its pathway. Arrows are two-way because the pipeline did not curate directions.

- 15(S)-HPETE(1-) + 2 glutathione ⇌ glutathione disulfide(2-) + H2O + 15(S)-HETE(1-) in the intracellular. Glutathione: 15-HPETE oxidoreductase (EC 1.11.1.9), encoded by CpP54B96_1760.
- 2 glutathione + 5(S)-HPTE ⇌ glutathione disulfide(2-) + H2O + 5-hydroxy-6E,8Z,11Z,14Z-icosatetraenoate in the intracellular. Glutathione: 5-HPETE oxidoreductase (EC 1.11.1.9), encoded by CpP54B96_1760.

Subsystem: Arachidonic acid metabolism